# De Novo Triacylglycerol Biosynthesis TG(16:0/20:2(11Z,14Z)/16:1(9Z)) (SMP0159256, PW160925)

Organism: Bos taurus
Category: Metabolite Pathway / Metabolic
Propagated by homology from SMP0032759

## Reactions among these elements
1. Dihydroxyacetone phosphate + NADH => Glycerol 3-phosphate + NAD; enzyme: Glycerol-3-phosphate dehydrogenase [NAD(+)], cytoplasmic (GPD1)
2. LysoPA(16:0/0:0) + Eicosadienoyl-CoA => Coenzyme A + PA(16:0/20:2(11Z,14Z)); enzyme: 1-Acyl-sn-glycerol-3-phosphate acyltransferase (AGPAT1)
3. PA(16:0/20:2(11Z,14Z)) + Water => DG(16:0/20:2(11Z,14Z)/0:0) + Phosphate; enzyme: Phosphatidate phosphatase
4. DG(16:0/20:2(11Z,14Z)/0:0) + Palmitoleyl-CoA => TG(16:0/20:2(11Z,14Z)/16:1(9Z)) + Coenzyme A; enzyme: Diacylglycerol O-acyltransferase

## Proteins
Glycerol-3-phosphate dehydrogenase [NAD(+)], cytoplasmic (GPD1, Q5EA88)

## Metabolites
Coenzyme A; DG(16:0/20:2(11Z,14Z)/0:0); Dihydroxyacetone phosphate; Eicosadienoyl-CoA; Glycerol 3-phosphate; Hydrogen Ion; LysoPA(16:0/0:0); NAD; NADH; PA(16:0/20:2(11Z,14Z)); Palmitoleyl-CoA; Phosphate; TG(16:0/20:2(11Z,14Z)/16:1(9Z)); Water

## Summary
A triglyceride (TG, triacylglycerol, TAG, or triacylglyceride) is an ester derived from glycerol and three fatty acids. Triglycerides are the main constituents of body fat in humans and other animals, as well as vegetable fat. They are also present in the blood to enable the bidirectional transference of adipose fat and blood glucose from the liver, and are a major component of human skin oils. (Wikipedia) De novo biosynthesis of triglycerides is also known as the phosphatidic acid pathway, and it is mainly associated with the liver and adipose tissue. All membrane-localized enzymes are coloured dark green in the image. First, dihydroxyacetone phosphate (or glycerone phosphate) from glycolysis is used by the cytosolic enzyme glycerol-3-phosphate dehydrogenase [NAD(+)] to synthesize sn-glycerol 3-phosphate. Second, the mitochondrial outer membrane enzyme glycerol-3-phosphate acyltransferase esterifies an acyl-group to the sn-1 position of sn-glycerol 3-phosphate to form 1-acyl-sn-glycerol 3-phosphate (lysophosphatidic acid or LPA). The next three steps are localized to the endoplasmic reticulum membrane. The enzyme 1-acyl-sn-glycerol-3-phosphate acyltransferase converts LPA into phosphatidic acid (1,2-diacyl-sn-glycerol 3-phosphate) by esterifying an acyl-group to the sn-2 position of the glycerol backbone. Next, magnesium-dependent phosphatidate phosphatase catalyzes the conversion of phosphatidic acid into diacylglycerol. Last, the enzyme diacylglycerol O-acyltransferase synthesizes triacylglycerol from diacylglycerol and a fatty acyl-CoA.

## References
PMID 16305752, PMID 16276094, PMID 11860120, PMID 19393038, PMID 11827942, PMID 12077321